One subsystem of filtered-Reactions.tbl (DriesClose/Validation-PaRMMoSaHN), a genome-scale metabolic model of an organism or community that the file does not name: 3 reactions and 1 gene.

1. Cytidine aminohydrolase, EC 3.5.4.5, 3.5.4.14
   H2O + H+ + Cytidine → NH3 + Uridine  (cytosol)
   Genes: KDHFCO_05575

2. Deoxycytidine aminohydrolase, EC 3.5.4.5, 3.5.4.14
   H2O + H+ + Deoxycytidine → NH3 + Deoxyuridine  (cytosol)
   Genes: KDHFCO_05575

3. 5'-deoxy-5-fluorocytidine aminohydrolase, EC 3.5.4.5, 3.5.4.14
   H2O + H+ + 5'-Deoxy-5-fluorocytidine → NH3 + Doxifluridine  (cytosol)
   Genes: KDHFCO_05575

Subsystem: pyrimidine ribonucleosides salvage II